eciCHO3595_unblocked (LewisLabUCSD/iCHO3K): Fatty acid oxidation (part 2 of 4)
Organism: an organism or community that the file does not name
599 reactions and 86 genes.
The model file names no subsystems; reactions are grouped by the subsystem or pathway that their identifiers have in BiGG, VMH, KEGG or MetaCyc, so a group may be only a fragment of its pathway.

164. Transport of W-Hydroxypalmitic Acid by Diffusion
   omega hydroxy hexadecanoate (n-c16:0) [endoplasmic reticulum] ⇌ omega hydroxy hexadecanoate (n-c16:0) [cytosol]

165. Fatty Acid Omega Oxidation (W-Ohc16->C16Dc)
   h2o + 2 NAD+ + omega hydroxy hexadecanoate (n-c16:0) → 2 H+ + 2 NADH + hexadecanediocacid  (cytosol)
   Genes: (G_100767929 and G_100757658) or G_100759210

166. Beta oxidation of fatty acid
   h2o + CoA + NAD+ + FAD + linoleic coenzyme a → acetyl-coa + H+ + NADH + FADH2 + cis,cis-palmito-7,10-dienoyl coenzyme a  (mitochondrion)
   Genes: (G_100759026 or G_100767527) and G_100757947 and G_100758239

167. Beta oxidation of fatty acid
   h2o + CoA + NAD+ + FAD + cis,cis-palmito-7,10-dienoyl coenzyme a → acetyl-coa + H+ + NADH + FADH2 + cis,cis-myristo-5,8-dienoyl coenzyme a  (mitochondrion)
   Genes: (G_100767527 or G_100759026) and G_100757947 and G_100758239

168. Fatty Acid Beta Oxidation (C14:2->C12:2), Mitochondrial
   h2o + CoA + NAD+ + FAD + cis,cis-myristo-5,8-dienoyl coenzyme a → acetyl-coa + H+ + NADH + FADH2 + cis,cis-3,6-dodecadienoyl coenzyme a  (mitochondrion)
   Genes: G_100767527 and G_100757947 and G_100758239

169. Beta oxidation of long chain fatty acid
   h2o + CoA + NAD+ + cis,cis-3,6-dodecadienoyl coenzyme a → acetyl-coa + H+ + NADH + 4-cis-decenoyl-coa (c10:1 fatty acyl-coa, derived from c18:2)  (mitochondrion)
   Genes: (G_100774222 or G_100773350) and (G_100754654 or G_100761491) and G_100757947 and (G_100765829 or G_100758239)

170. Isomerization (C12:2), Mitochondrial
   cis,cis-3,6-dodecadienoyl coenzyme a → 2,6-dodecadienoyl coenzyme a  (mitochondrion)
   Genes: G_100774222

171. Fatty Acid Beta Oxidation (C12:2->C10:1), Mitochondrial
   h2o + CoA + NAD+ + 2,6-dodecadienoyl coenzyme a → acetyl-coa + H+ + NADH + 4-cis-decenoyl-coa (c10:1 fatty acyl-coa, derived from c18:2)  (mitochondrion)
   Genes: (G_100754654 or G_100761491) and G_100757947 and (G_100765829 or G_100758239)

172. acyl-CoA dehydrogenase (n-6,C14:2)
   FAD + cis,cis-myristo-5,8-dienoyl coenzyme a → FADH2 + trans-2-cis,cis-5,8-tetradecatrienoyl coenzyme a  (mitochondrion)
   Genes: G_100763159 or G_100759026

173. 3-hydroxyacyl-CoA dehydratase (n-6,C14:2)
   h2o + trans-2-cis,cis-5,8-tetradecatrienoyl coenzyme a ⇌ 3(s)-hydroxy-5z,8z-tetradecadienoyl coenzyme a  (mitochondrion)
   Genes: G_100757947

174. 3-hydroxyacyl-CoA dehydrogenase (n-6,C14:2)
   NAD+ + 3(s)-hydroxy-5z,8z-tetradecadienoyl coenzyme a → H+ + NADH + 3-oxo-cis,cis-5,8-tetradecadienoyl-coa  (mitochondrion)
   Genes: G_100757947

175. acetyl-CoA C-acyltransferase (n-6,C14:2)
   CoA + 3-oxo-cis,cis-5,8-tetradecadienoyl-coa → acetyl-coa + cis,cis-3,6-dodecadienoyl coenzyme a  (mitochondrion)
   Genes: G_100765829 or G_100758239

176. Dodecenoyl Coenzyme A Isomerase
   trans-2-cis,cis-5,8-tetradecatrienoyl coenzyme a ⇌ (3e,5z,8z)-tetradecatrienoyl coenzyme a  (mitochondrion)
   Genes: G_100774222 or G_100763456 or G_100754698

177. RE3000M
   (3e,5z,8z)-tetradecatrienoyl coenzyme a ⇌ trans-2-cis,cis-4,8-tetradecatrienoyl coenzyme a  (mitochondrion)
   Genes: G_100768055

178. 2,4-Dienoyl Coenzyme A Reductase (NADPH)
   H+ + NADPH + trans-2-cis,cis-4,8-tetradecatrienoyl coenzyme a ⇌ NADP+ + trans-3-cis-8-tetradecadienoyl coenzyme a  (mitochondrion)
   Genes: G_100753128

179. Dodecenoyl Coenzyme A Isomerase
   trans-2-cis-8-tetradecadienoyl coenzyme a ⇌ trans-3-cis-8-tetradecadienoyl coenzyme a  (mitochondrion)
   Genes: G_100774222 or G_100763456 or G_100754698

180. Acyl Coenzyme A Oxidase
   o2 + cis,cis-myristo-5,8-dienoyl coenzyme a → hydrogen peroxide + trans-2-cis,cis-5,8-tetradecatrienoyl coenzyme a  (mitochondrion)
   Genes: G_100689199

181. acyl-CoA dehydrogenase (n-6,C16:2)
   FAD + cis,cis-palmito-7,10-dienoyl coenzyme a → FADH2 + trans,cis,cis-2,7,10-hexadecatrienoyl-coa  (mitochondrion)
   Genes: G_100759026 or G_100767527 or G_100770943

182. 3-hydroxyacyl-CoA dehydratase (n-6,C16:2)
   h2o + trans,cis,cis-2,7,10-hexadecatrienoyl-coa ⇌ (3S)-3-Hydroxy-cis,cis-palmito-7,10-dienoyl-CoA  (mitochondrion)
   Genes: G_100757947

183. 3-hydroxyacyl-CoA dehydrogenase (n-6,C16:2)
   NAD+ + (3S)-3-Hydroxy-cis,cis-palmito-7,10-dienoyl-CoA → H+ + NADH + 3-oxo-(7Z,10Z)-hexadecadienoyl-CoA  (mitochondrion)
   Genes: G_100757947

184. acetyl-CoA C-acyltransferase (n-6,C16:2)
   CoA + 3-oxo-(7Z,10Z)-hexadecadienoyl-CoA → acetyl-coa + cis,cis-myristo-5,8-dienoyl coenzyme a  (mitochondrion)
   Genes: G_100765829 or G_100758239

185. Fatty Acid Beta Oxidation (C18:2->C16:2), Mitochondrial
   h2o + CoA + NAD+ + FAD + linoleic coenzyme a → acetyl-coa + H+ + NADH + FADH2 + 7,10-hexadecadienoyl coenzyme a  (mitochondrion)
   Genes: (G_100759026 or G_100767527) and G_100757947 and G_100758239

186. Fatty Acid Beta Oxidation (C16:2->C14:2), Mitochondrial
   h2o + CoA + NAD+ + FAD + 7,10-hexadecadienoyl coenzyme a → acetyl-coa + H+ + NADH + FADH2 + cis,cis-myristo-5,8-dienoyl coenzyme a  (mitochondrion)
   Genes: G_100767527 and G_100757947 and G_100758239

187. Fatty Acid Beta Oxidation (C18:4->C16:4), Peroxisomal
   h2o + o2 + CoA + NAD+ + stearidonyl coenzyme a → hydrogen peroxide + H+ + acetyl-coa + NADH + (4Z,7Z,10Z,13Z)-hexadecatetraenoyl-CoA  (peroxisome)
   Genes: G_100689199 and G_103161104 and G_100754698 and (G_100757558 or G_100753943 or G_100754813)

188. Beta oxidation of fatty acid
   h2o [peroxisome] + o2 [peroxisome] + CoA [peroxisome] + NADPH [mitochondrion] + NAD+ [peroxisome] + (4Z,7Z,10Z,13Z)-hexadecatetraenoyl-CoA [peroxisome] → hydrogen peroxide [peroxisome] + acetyl-coa [peroxisome] + NADP+ [peroxisome] + NADH [peroxisome] + cis,cis,cis-5,8,11-tetradecatrienoyl-coa [peroxisome]
   Genes: G_100689199 and (G_103161104 or G_100754698) and (G_100757558 or G_100753943 or G_100754813) and G_100759323

189. acyl-CoA oxidase (n-3,C16:4)
   o2 + (4Z,7Z,10Z,13Z)-hexadecatetraenoyl-CoA → hydrogen peroxide + (2Z,4Z,7Z,10Z,13Z)-hexadecapentenoyl-CoA  (peroxisome)
   Genes: G_100689199

190. 2,4 Dienoyl-CoA reductase (n-3,C16:4)
   H+ + NADPH + (2Z,4Z,7Z,10Z,13Z)-hexadecapentenoyl-CoA ⇌ NADP+ + (3Z,7Z,10Z,13Z)-hexadecatetraenoyl-CoA  (peroxisome)
   Genes: G_100759323 or G_100757202

191. Fatty Acid Beta Oxidation (C18:4->C16:3), Mitochondrial
   h2o + CoA + NAD+ + (2Z,6Z,9Z,12Z)-octadecatetraenoyl-CoA → acetyl-coa + H+ + NADH + 4,7,10-hexadecatrienoyl coenzyme a  (mitochondrion)
   Genes: G_100757947 and G_100758239

192. Fatty Acid Beta Oxidation (C16:3->C16:4), Mitochondrial
   FAD + 4,7,10-hexadecatrienoyl coenzyme a → FADH2 + (2Z,4Z,7Z,10Z)-hexadecatetraenoyl-CoA  (mitochondrion)
   Genes: G_100767527 or G_100759026

193. Fatty Acid Beta Oxidation (C16:4->C16:3), Mitochondrial
   H+ + NADPH + (2Z,4Z,7Z,10Z)-hexadecatetraenoyl-CoA → NADP+ + 3,7,10-hexadecatrienoyl coenzyme a  (mitochondrion)
   Genes: G_100753128

194. Isomerization (C16:3), Mitochondrial
   3,7,10-hexadecatrienoyl coenzyme a → 2,7,10-hexadecatrienoyl coenzyme a  (mitochondrion)
   Genes: G_100774222

195. Fatty Acid Beta Oxidation (C16:3->C14:2), Mitochondrial
   h2o + CoA + NAD+ + 2,7,10-hexadecatrienoyl coenzyme a → acetyl-coa + H+ + NADH + cis,cis-myristo-5,8-dienoyl coenzyme a  (mitochondrion)
   Genes: G_100757947 and G_100758239

196. Fatty Acid Beta Oxidation (C18:4->C16:3), Peroxisomal
   h2o + CoA + NAD+ + (2Z,6Z,9Z,12Z)-octadecatetraenoyl-CoA → H+ + acetyl-coa + NADH + 4,7,10-hexadecatrienoyl coenzyme a  (peroxisome)
   Genes: G_100754698 and G_103161104 and (G_100757558 or G_100753943 or G_100754813)

197. Fatty Acid Beta Oxidation (C16:3->C16:4), Peroxisomal
   o2 + 4,7,10-hexadecatrienoyl coenzyme a → hydrogen peroxide + (2Z,4Z,7Z,10Z)-hexadecatetraenoyl-CoA  (peroxisome)
   Genes: G_100689199

198. Fatty Acid Beta Oxidation (C16:4->C16:3), Peroxisomal
   H+ + NADPH + (2Z,4Z,7Z,10Z)-hexadecatetraenoyl-CoA → NADP+ + 3,7,10-hexadecatrienoyl coenzyme a  (peroxisome)
   Genes: G_100759323

199. Isomerization (C16:3), Peroxisomal
   3,7,10-hexadecatrienoyl coenzyme a → 2,7,10-hexadecatrienoyl coenzyme a  (peroxisome)
   Genes: G_100754698 or G_100763456

200. Fatty Acid Beta Oxidation (C16:3->C14:2), Peroxisomal
   h2o + CoA + NAD+ + 2,7,10-hexadecatrienoyl coenzyme a → H+ + acetyl-coa + NADH + cis,cis-myristo-5,8-dienoyl coenzyme a  (peroxisome)
   Genes: G_100754698 and G_103161104 and G_100754813

201. RE1518X
   FAD + cis,cis-myristo-5,8-dienoyl coenzyme a ⇌ FADH2 + trans-2-cis,cis-5,8-tetradecatrienoyl coenzyme a  (peroxisome)
   Genes: G_100689199 or G_100767060

202. 3-hydroxyacyl-CoA dehydratase (n-6,C14:2)
   h2o + trans-2-cis,cis-5,8-tetradecatrienoyl coenzyme a ⇌ 3(s)-hydroxy-5z,8z-tetradecadienoyl coenzyme a  (peroxisome)
   Genes: G_103161104 or G_100754698

203. 3-hydroxyacyl-CoA dehydrogenase (n-6,C14:2)
   NAD+ + 3(s)-hydroxy-5z,8z-tetradecadienoyl coenzyme a → H+ + NADH + 3-oxo-cis,cis-5,8-tetradecadienoyl-coa  (peroxisome)
   Genes: G_103161104 or G_100754698

204. acetyl-CoA C-acyltransferase (n-6,C14:2)
   CoA + 3-oxo-cis,cis-5,8-tetradecadienoyl-coa → acetyl-coa + cis,cis-3,6-dodecadienoyl coenzyme a  (peroxisome)
   Genes: G_100754813 or G_100753943

205. Isomerization (C12:2), Peroxisomal
   cis,cis-3,6-dodecadienoyl coenzyme a → 2,6-dodecadienoyl coenzyme a  (peroxisome)
   Genes: G_100754698 or G_100763456

206. Fatty Acid Beta Oxidation (C12:2->C10:1), Peroxisomal
   h2o + CoA + NAD+ + 2,6-dodecadienoyl coenzyme a → H+ + acetyl-coa + NADH + 4-cis-decenoyl-coa (c10:1 fatty acyl-coa, derived from c18:2)  (peroxisome)
   Genes: G_100754698 and G_103161104 and G_100754813

207. acyl-CoA oxidase (n-6,C10:1)
   o2 + 4-cis-decenoyl-coa (c10:1 fatty acyl-coa, derived from c18:2) → hydrogen peroxide + 2-trans-4-cis-decadienoyl-coa  (peroxisome)
   Genes: G_100689199

208. 2,4 Dienoyl-CoA reductase (n-6,C10:1)
   H+ + NADPH + 2-trans-4-cis-decadienoyl-coa ⇌ NADP+ + trans-3-decenoyl-CoA  (peroxisome)
   Genes: G_100759323 or G_100757202

209. RE1519X
   FAD + 4-cis-decenoyl-coa (c10:1 fatty acyl-coa, derived from c18:2) ⇌ FADH2 + 2-trans-4-cis-decadienoyl-coa  (peroxisome)
   Genes: G_100689199 or G_100767060

210. Acyl Coenzyme A Oxidase
   4-cis-decenoyl-coa (c10:1 fatty acyl-coa, derived from c18:2) → 2 H+ + 2-trans-4-cis-decadienoyl-coa  (peroxisome)
   Genes: G_100767060 or G_100689199

211. Beta oxidation of fatty acid
   h2o + CoA + NAD+ + FAD + dihomo-gamma-linolenyl coenzyme a → acetyl-coa + H+ + NADH + FADH2 + gamma-linolenoyl-coa  (mitochondrion)
   Genes: (G_100767527 or G_100759026) and G_100757947 and G_100758239

212. Beta oxidation of long chain fatty acid
   h2o + CoA + NAD+ + FAD + gamma-linolenoyl-coa → acetyl-coa + H+ + NADH + FADH2 + 4z,7z,10z-hexadecatrienoyl coenzyme a  (mitochondrion)
   Genes: (G_100759026 or G_100767527) and G_100757947 and G_100758239

213. Beta oxidation of long chain fatty acid
   h2o + CoA + NAD+ + NADPH + FAD + 4z,7z,10z-hexadecatrienoyl coenzyme a → acetyl-coa + NADH + NADP+ + FADH2 + cis,cis-myristo-5,8-dienoyl coenzyme a  (mitochondrion)
   Genes: (G_100767527 or G_100759026) and (G_100754654 or G_100761491 or G_100757947) and (G_100765829 or G_100758239) and (G_100774222 or G_100773350)

214. Beta Oxidation of Fatty Acid
   5 h2o + 5 CoA + 5 NAD+ + 2 o2 + gamma-linolenoyl-coa → 5 acetyl-coa + 5 H+ + 5 NADH + 2 hydrogen peroxide + octanoyl-coa (n-c8:0coa)  (mitochondrion)
   Genes: G_100763159 or G_100774097

215. Fatty Acid Beta Oxidation (C18:3->C16:3), Mitochondrial
   h2o + CoA + NAD+ + FAD + gamma-linolenoyl-coa → acetyl-coa + H+ + NADH + FADH2 + 4,7,10-hexadecatrienoyl coenzyme a  (mitochondrion)
   Genes: (G_100759026 or G_100767527) and G_100757947 and G_100758239

216. Beta Oxidation Fatty Acid
   h2o + CoA + NAD+ + FAD + eicosatetranoyl coenzyme a → acetyl-coa + H+ + NADH + FADH2 + stearidonyl coenzyme a  (mitochondrion)
   Genes: (G_100767527 or G_100759026) and G_100757947 and G_100758239

217. Fatty Acid Beta Oxidation (C18:4->C16:4), Mitochondrial
   h2o + CoA + NAD+ + FAD + stearidonyl coenzyme a → acetyl-coa + H+ + NADH + FADH2 + (4Z,7Z,10Z,13Z)-hexadecatetraenoyl-CoA  (mitochondrion)
   Genes: (G_100759026 or G_100767527) and G_100757947 and G_100758239

218. Beta oxidation of fatty acid
   h2o + CoA + NAD+ + NADPH + FAD + (4Z,7Z,10Z,13Z)-hexadecatetraenoyl-CoA → acetyl-coa + NADH + NADP+ + FADH2 + cis,cis,cis-5,8,11-tetradecatrienoyl-coa  (mitochondrion)
   Genes: (G_100767527 or G_100759026) and (G_100754654 or G_100761491 or G_100757947) and (G_100765829 or G_100758239) and (G_100774222 or G_100773350) and (G_100774222 or G_100773350 or G_100763456)

219. acyl-CoA dehydrogenase (n-3,C16:4)
   FAD + (4Z,7Z,10Z,13Z)-hexadecatetraenoyl-CoA → FADH2 + (2Z,4Z,7Z,10Z,13Z)-hexadecapentenoyl-CoA  (mitochondrion)
   Genes: G_100759026 or G_100767527 or G_100770943

220. 2,4 Dienoyl-CoA reductase (n-3,C16:4)
   H+ + NADPH + (2Z,4Z,7Z,10Z,13Z)-hexadecapentenoyl-CoA ⇌ NADP+ + (3Z,7Z,10Z,13Z)-hexadecatetraenoyl-CoA  (mitochondrion)
   Genes: G_100753128

221. Beta Oxidation of Fatty Acid
   5 h2o + 5 CoA + 5 NAD+ + FAD + stearidonyl coenzyme a → 5 acetyl-coa + 5 H+ + 5 NADH + FADH2 + octanoyl-coa (n-c8:0coa)  (mitochondrion)
   Genes: G_100763159 or G_100774097

222. Enoyl Coenzyme A Hydratase
   8 h2o + 8 CoA + 8 NAD+ + 4 FAD + stearidonyl coenzyme a → 9 acetyl-coa + 8 H+ + 8 NADH + 4 FADH2  (mitochondrion)
   Genes: G_100757689 or G_100767527 or G_100759026 or G_100763159 or G_100754654 or G_100758239 or G_100765829 or G_100770943

223. Beta oxidation of fatty acid
   h2o + o2 + CoA + NAD+ + timnodonyl coenzyme a → hydrogen peroxide + H+ + acetyl-coa + NADH + (3z,6z,9z,12z,15z)-octadecapentaenoyl-coa (c18:5 fatty acyl-coa, derived from c20:5)  (peroxisome)
   Genes: G_100689199 and (G_103161104 or G_100754698) and (G_100757558 or G_100753943 or G_100754813)

224. Beta oxidation of fatty acid
   h2o + CoA + NAD+ + (3z,6z,9z,12z,15z)-octadecapentaenoyl-coa (c18:5 fatty acyl-coa, derived from c20:5) → H+ + acetyl-coa + NADH + (4Z,7Z,10Z,13Z)-hexadecatetraenoyl-CoA  (peroxisome)
   Genes: G_103161104 or (G_100754698 and G_100757558) or G_100753943 or G_100754813

225. Beta oxidation of long chain fatty acid
   h2o + CoA + NAD+ + FAD + adrenyl coenzyme a → acetyl-coa + H+ + NADH + FADH2 + c20:4-coa  (mitochondrion)
   Genes: G_100767527 and G_100757947 and G_100758239

226. Beta Oxidation of Long Chain Fatty Acid
   9 h2o + 9 CoA + 9 NAD+ + 5 FAD + c20:4-coa → 10 acetyl-coa + 9 H+ + 9 NADH + 5 FADH2  (mitochondrion)
   Genes: G_100774097 or G_100774097 or G_100763159 or G_100763159

227. Beta oxidation of long chain fatty acid
   h2o + CoA + NAD+ + FAD + c20:4-coa → acetyl-coa + H+ + NADH + FADH2 + (3Z,6Z,9Z,12Z)-octadecatetraenoyl-CoA  (mitochondrion)
   Genes: (G_100767527 or G_100759026) and G_100757947 and G_100758239

228. Beta oxidation of long chain fatty acid
   h2o + CoA + NAD+ + (3Z,6Z,9Z,12Z)-octadecatetraenoyl-CoA → acetyl-coa + H+ + NADH + 4z,7z,10z-hexadecatrienoyl coenzyme a  (mitochondrion)
   Genes: (G_100759026 or G_100767527) and G_100757947 and G_100758239

229. Acyl Coenzyme A Oxidase
   o2 + c20:4-coa → hydrogen peroxide + 2-trans-cis,cis,cis,cis-4,8,11,14-eicosapentaenoyl coenzyme a  (mitochondrion)
   Genes: G_100689199

230. Beta oxidation of long chain fatty acid
   h2o + CoA + NAD+ + NADPH + FAD + docosa-4,7,10,13,16-pentaenoyl coenzyme a → acetyl-coa + NADH + NADP+ + FADH2 + c20:4-coa  (mitochondrion)
   Genes: G_100767527 and G_100757947 and G_100758239 and G_100753128 and (G_100774222 or G_100773350 or G_100763456)

231. Beta Oxidation of Fatty Acid
   2 h2o + 2 CoA + 2 NAD+ + docosa-4,7,10,13,16-pentaenoyl coenzyme a → 2 acetyl-coa + 2 H+ + 2 NADH + gamma-linolenoyl-coa  (mitochondrion)
   Genes: G_100763159 or G_100774097

232. Beta Oxidation of Long Chain Fatty Acid
   h2o + CoA + NAD+ + o2 + docosa-4,7,10,13,16-pentaenoyl coenzyme a → acetyl-coa + H+ + NADH + hydrogen peroxide + timnodonyl coenzyme a  (mitochondrion)
   Genes: G_100774097 or G_100763159

233. Beta Oxidation of Fatty Acid
   h2o + CoA + NAD+ + timnodonyl coenzyme a → acetyl-coa + H+ + NADH + stearidonyl coenzyme a  (mitochondrion)
   Genes: G_100763159 or G_100774097

234. Enoyl Coenzyme A Hydratase
   9 h2o + 9 CoA + 9 NAD+ + 4 FAD + timnodonyl coenzyme a → 10 acetyl-coa + 9 H+ + 9 NADH + 4 FADH2  (mitochondrion)
   Genes: G_100757689 or G_100767527 or G_100759026 or G_100763159 or G_100754654 or G_100758239 or G_100765829 or G_100770943

235. Fatty Acid Beta Oxidation (C22:5->C22:6), Mitochondrial
   FAD + docosa-4,7,10,13,16-pentaenoyl coenzyme a → FADH2 + 2,4,7,10,13,16-docosahexenoyl coenzyme a  (mitochondrion)
   Genes: G_100767527

236. Fatty Acid Beta Oxidation (C22:6->C22:5), Mitochondrial
   H+ + NADPH + 2,4,7,10,13,16-docosahexenoyl coenzyme a → NADP+ + 3,7,10,13,16-docosapentenoyl coenzyme a  (mitochondrion)
   Genes: G_100753128

237. Isomerization (C22:5), Mitochondrial
   3,7,10,13,16-docosapentenoyl coenzyme a → 2,7,10,13,16-docosapentenoyl coenzyme a  (mitochondrion)
   Genes: G_100774222

238. Fatty Acid Beta Oxidation (C22:5->C20:4), Mitochondrial
   h2o + CoA + NAD+ + 2,7,10,13,16-docosapentenoyl coenzyme a → acetyl-coa + H+ + NADH + 5,8,11,14-eicosatetraenoyl coenzyme a  (mitochondrion)
   Genes: G_100757947 and G_100758239

239. Fatty Acid Beta Oxidation (C20:4->C18:4), Mitochondrial
   h2o + CoA + NAD+ + FAD + 5,8,11,14-eicosatetraenoyl coenzyme a → acetyl-coa + H+ + NADH + FADH2 + (3Z,6Z,9Z,12Z)-octadecatetraenoyl-CoA  (mitochondrion)
   Genes: (G_100767527 or G_100759026) and G_100757947 and G_100758239

240. Beta Oxidation of Long Chain Fatty Acid
   10 h2o + 10 CoA + 10 NAD+ + 4 FAD + cervonyl coenzyme a → 11 acetyl-coa + 10 H+ + 10 NADH + 4 FADH2  (mitochondrion)
   Genes: G_100774097 or G_100763159

241. Fatty Acid Beta Oxidation (C22:6->C22:7), Mitochondrial
   FAD + cervonyl coenzyme a → FADH2 + 2,4,7,10,13,16,19-docosaheptenoyl coenzyme a  (mitochondrion)
   Genes: G_100767527

242. Fatty Acid Beta Oxidation (C22:7->C22:6), Mitochondrial
   H+ + NADPH + 2,4,7,10,13,16,19-docosaheptenoyl coenzyme a → NADP+ + 3,7,10,13,16,19-docosahexenoyl coenzyme a  (mitochondrion)
   Genes: G_100753128

243. Isomerization (C22:6), Mitochondrial
   3,7,10,13,16,19-docosahexenoyl coenzyme a → (2E,7Z,10Z,13Z,16Z,19Z)-docosahexaenoyl-coenzyme A  (mitochondrion)
   Genes: G_100774222

244. Fatty Acid Beta Oxidation (C22:6->C20:5), Mitochondrial
   h2o + CoA + NAD+ + (2E,7Z,10Z,13Z,16Z,19Z)-docosahexaenoyl-coenzyme A → acetyl-coa + H+ + NADH + (5Z,8Z,11Z,14Z,17Z)-icosapentaenoyl-CoA(4-)  (mitochondrion)
   Genes: G_100767527 and G_100757947 and G_100758239

245. Hydrolysis of 5, 8, 11, 14, 17-Eicosapentenoylcoa to 5, 8, 11, 14, 17-Eicosapentenoic Acid
   h2o + (5Z,8Z,11Z,14Z,17Z)-icosapentaenoyl-CoA(4-) → CoA + H+ + 5,8,11,14,17-eicosapentenoic acid  (mitochondrion)
   Genes: G_100753522 or G_100755154 or G_100761464 or G_100758652

246. Fatty Acid Beta Oxidation (C20:5->C18:5), Mitochondrial
   h2o + CoA + NAD+ + FAD + (5Z,8Z,11Z,14Z,17Z)-icosapentaenoyl-CoA(4-) → acetyl-coa + H+ + NADH + FADH2 + (3z,6z,9z,12z,15z)-octadecapentaenoyl-coa (c18:5 fatty acyl-coa, derived from c20:5)  (mitochondrion)
   Genes: G_100767527 and G_100757947 and G_100758239

247. Beta oxidation of long chain fatty acid
   h2o + o2 + CoA + NAD+ + Lignoceroyl coenzyme A → hydrogen peroxide + H+ + acetyl-coa + NADH + docosanoyl coenzyme a  (peroxisome)
   Genes: G_100689199 and (G_103161104 or G_100754698) and (G_100757558 or G_100753943 or G_100754813)

248. Beta oxidation of long chain fatty acid
   h2o + o2 + CoA + NAD+ + docosanoyl coenzyme a → hydrogen peroxide + H+ + acetyl-coa + NADH + arachidyl coenzyme a  (peroxisome)
   Genes: G_100689199 and (G_103161104 or G_100754698) and (G_100757558 or G_100753943 or G_100754813)

249. acyl-CoA oxidase (n-C20:0)
   o2 + arachidyl coenzyme a → hydrogen peroxide + trans-2-icosenoyl-CoA(4-)  (peroxisome)
   Genes: G_100689199

250. 3-hydroxyacyl-CoA dehydratase (n-C20:0)
   h2o + trans-2-icosenoyl-CoA(4-) ⇌ 3-hydroxyeicosanoyl-coa (4-)  (peroxisome)
   Genes: G_103161104 or G_100754698

251. 3-hydroxyacyl-CoA dehydrogenase (n-C20:0)
   NAD+ + 3-hydroxyeicosanoyl-coa (4-) → H+ + NADH + 3-oxoicosanoyl-coa(4-)  (peroxisome)
   Genes: G_103161104 or G_100754698

252. acetyl-CoA C-acyltransferase (n-C20:0)
   CoA + 3-oxoicosanoyl-coa(4-) → acetyl-coa + stearoyl-coa (n-c18:0coa)  (peroxisome)
   Genes: G_100754813 or G_100753943

253. acyl-CoA oxidase (n-C22:0)
   o2 + docosanoyl coenzyme a → hydrogen peroxide + (2e)-docosenoyl coenzyme a  (peroxisome)
   Genes: G_100689199

254. 3-hydroxyacyl-CoA dehydratase (n-C22:0)
   h2o + (2e)-docosenoyl coenzyme a ⇌ 3-hydroxydocosanoyl-coa (4-)  (peroxisome)
   Genes: G_103161104 or G_100754698

255. 3-hydroxyacyl-CoA dehydrogenase (n-C22:0)
   NAD+ + 3-hydroxydocosanoyl-coa (4-) → H+ + NADH + 3-oxodocosanoyl-coa(4-)  (peroxisome)
   Genes: G_103161104 or G_100754698

256. acetyl-CoA C-acyltransferase (n-C22:0)
   CoA + 3-oxodocosanoyl-coa(4-) → acetyl-coa + arachidyl coenzyme a  (peroxisome)
   Genes: G_100754813 or G_100753943

257. Fatty Acid Beta Oxidation (C8->C6), Peroxisomal
   h2o + o2 + CoA + NAD+ + octanoyl-coa (n-c8:0coa) → hydrogen peroxide + H+ + acetyl-coa + NADH + hexanoyl-coa (n-c6:0coa)  (peroxisome)
   Genes: G_100689199 and G_100754698 and G_103161104 and G_100754813

258. Fatty Acid Beta Oxidation (C6->C4), Peroxisomal
   h2o + o2 + CoA + NAD+ + hexanoyl-coa (n-c6:0coa) → hydrogen peroxide + H+ + acetyl-coa + NADH + butanoyl-coa  (peroxisome)
   Genes: G_100689199 and G_100754698 and G_103161104 and G_100754813

259. Butanoyl-CoA:oxygen 2-oxidoreductase
   o2 + butanoyl-coa → hydrogen peroxide + crotonoyl-coa  (peroxisome)
   Genes: G_100689199

260. acyl-CoA oxidase (n-C6:0)
   o2 + hexanoyl-coa (n-c6:0coa) → hydrogen peroxide + trans-hex-2-enoyl-coa  (peroxisome)
   Genes: G_100689199

261. Fatty Acid Beta Oxidation (C6:1->C4:0), Peroxisomal
   h2o + CoA + NAD+ + trans-hex-2-enoyl-coa → H+ + acetyl-coa + NADH + butanoyl-coa  (peroxisome)
   Genes: G_100754698 and G_103161104 and G_100754813

262. 3-hydroxyacyl-CoA dehydratase (n-C6:0)
   h2o + trans-hex-2-enoyl-coa ⇌ (S)-3-Hydroxyhexanoyl-CoA  (peroxisome)
   Genes: G_103161104 or G_100754698

263. 3-hydroxyacyl-CoA dehydrogenase (n-C6:0)
   NAD+ + (S)-3-Hydroxyhexanoyl-CoA → H+ + NADH + 3-oxohexanoyl-coa  (peroxisome)
   Genes: G_103161104 or G_100754698

264. acetyl-CoA C-acyltransferase (n-C6:0)
   CoA + 3-oxohexanoyl-coa → acetyl-coa + butanoyl-coa  (peroxisome)
   Genes: G_100754813 or G_100753943

265. acyl-CoA dehydrogenase (n-6,C10:1)
   FAD + trans4decenoyl coenzyme a → FADH2 + cis2trans4decadienoyl coenzyme a  (mitochondrion)
   Genes: G_100763159 or G_100759026 or G_100767527 or G_100770943

266. Dodecenoyl-CoA isomerase (n-6,C12:2)
   trans 3,6 dodecadienoyl coenzyme a ⇌ trans 2,6 dodecadienoyl coenzyme a  (mitochondrion)
   Genes: G_100774222

267. Hydrolysis of 7, 10, 13-Hexadecatrienoylcoa to 7, 10, 13-Hexadecatrienoic Acid
   h2o + (7Z,10Z,13Z)-hexadecatrienoyl-CoA → CoA + H+ + (z,z,z)-7,10,13-hexadecatrienoic acid  (mitochondrion)
   Genes: G_100755154 or G_100761464 or G_100758652

268. Palmitoyl Coenzyme A Hydrolase
   h2o + tridecanoyl coenzyme a → H+ + CoA + tridecanoic acid  (cytosol)
   Genes: G_100753222 or G_100753824 or G_100755154 or G_100756252 or G_100756541 or G_100769525 or G_100769809 or G_100772859 or G_100773433 or G_118238884

269. acyl-CoA thioesterase (C14:0)
   h2o + tetradecanoyl-coa (n-c14:0coa) → H+ + CoA + tetradecanoate (n-c14:0)  (cytosol)
   Genes: G_100755154 or G_100752371 or G_100758652 or G_100773433

270. Palmitoyl Coenzyme A Hydrolase
   h2o + 9e-tetradecenoyl coenzyme a → H+ + CoA + 9e-tetradecenoic acid (n-c14:1)  (cytosol)
   Genes: G_100753222 or G_100753824 or G_100755154 or G_100756252 or G_100756541 or G_100769525 or G_100769809 or G_100772859 or G_100773433 or G_118238884

271. Palmitoyl Coenzyme A Hydrolase
   h2o + cis-7-tetradecenoyl-CoA → H+ + CoA + 7z-tetradecenoic acid  (cytosol)
   Genes: G_100763447 or G_100753824 or G_100755154 or G_100756252 or G_100756541 or G_100769525 or G_100769809 or G_100772859 or G_100773433 or G_118238884

272. Palmitoyl Coenzyme A Hydrolase
   h2o + (5Z)-tetradecenoyl-CoA(4-) → H+ + CoA + 5z-tetradecenoic acid  (cytosol)
   Genes: G_100753222 or G_100753824 or G_100755154 or G_100756252 or G_100756541 or G_100769525 or G_100769809 or G_100772859 or G_100773433 or G_118238884

273. Palmitoyl Coenzyme A Hydrolase
   h2o + pentadecanoyl coenzyme a → H+ + CoA + pentadecanoate c150 c15h29o2  (cytosol)
   Genes: G_100753222 or G_100753824 or G_100755154 or G_100756252 or G_100756541 or G_100769525 or G_100769809 or G_100772859 or G_100773433 or G_118238884

274. Palmitoyl Coenzyme A Hydrolase
   h2o + 7z-hexadecenoyl coenzyme a → H+ + CoA + 7z-hexadecenoic acid  (cytosol)
   Genes: G_100753222 or G_100753824 or G_100755154 or G_100756252 or G_100756541 or G_100769525 or G_100769809 or G_100772859 or G_100773433 or G_118238884

275. Palmitoyl Coenzyme A Hydrolase
   h2o + heptadecanoyl coa → H+ + CoA + heptadecanoate c170 c17h33o2  (cytosol)
   Genes: G_100753222 or G_100753824 or G_100755154 or G_100756252 or G_100756541 or G_100769525 or G_100769809 or G_100772859 or G_100773433 or G_118238884

276. Palmitoyl Coenzyme A Hydrolase
   h2o + 10z-heptadecenoyl coenzyme a → H+ + CoA + 10z-heptadecenoic acid  (cytosol)
   Genes: G_100753222 or G_100753824 or G_100755154 or G_100756252 or G_100756541 or G_100769525 or G_100769809 or G_100772859 or G_100773433 or G_118238884

277. Palmitoyl Coenzyme A Hydrolase
   h2o + 9z-heptadecenoyl coenzyme a → H+ + CoA + 9z-heptadecenoic acid  (cytosol)
   Genes: G_100753222 or G_100753824 or G_100755154 or G_100756252 or G_100756541 or G_100769525 or G_100769809 or G_100772859 or G_100773433 or G_118238884

278. Palmitoyl Coenzyme A Hydrolase
   h2o + 13z-octadecenoyl coenzyme a → H+ + CoA + 13z-octadecenoic acid  (cytosol)
   Genes: G_100753222 or G_100753824 or G_100755154 or G_100756252 or G_100756541 or G_100769525 or G_100769809 or G_100772859 or G_100773433 or G_118238884

279. Palmitoyl Coenzyme A Hydrolase
   h2o + 9e-octadecenoic acid → H+ + CoA + elaidic acid  (cytosol)
   Genes: G_100753222 or G_100753824 or G_100755154 or G_100756252 or G_100756541 or G_100769525 or G_100769809 or G_100772859 or G_100773433 or G_118238884

280. Palmitoyl Coenzyme A Hydrolase
   h2o + (7Z)-octadecenoyl-CoA → H+ + CoA + 7z-octadecenoic acid  (cytosol)
   Genes: G_100753222 or G_100753824 or G_100755154 or G_100756252 or G_100756541 or G_100769525 or G_100769809 or G_100772859 or G_100773433 or G_118238884

281. acyl-CoA thioesterase (C18:22)
   h2o + 6Z,9Z-octadecadienoyl-CoA → H+ + CoA + linoelaidic acid (all trans c18:2)  (cytosol)
   Genes: G_100755154 or G_100752371 or G_100758652 or G_100773433

282. Palmitoyl Coenzyme A Hydrolase
   h2o + 13z-eicosenoyl coenzyme a → H+ + CoA + 13z-eicosenoic acid  (cytosol)
   Genes: G_100753222 or G_100753824 or G_100755154 or G_100756252 or G_100756541 or G_100769525 or G_100769809 or G_100772859 or G_100773433 or G_118238884

283. Palmitoyl Coenzyme A Hydrolase
   h2o + 9z-eicosenoyl coenzyme a → H+ + CoA + 9z-eicosenoic acid  (cytosol)
   Genes: G_100753222 or G_100753824 or G_100755154 or G_100756252 or G_100756541 or G_100769525 or G_100769809 or G_100772859 or G_100773433 or G_118238884

284. Palmitoyl Coenzyme A Hydrolase
   h2o + 8z,11z-eicosadienoyl coenzyme a → H+ + CoA + 8z,11z-eicosadienoic acid  (cytosol)
   Genes: G_100753222 or G_100753824 or G_100755154 or G_100756252 or G_100756541 or G_100769525 or G_100769809 or G_100772859 or G_100773433 or G_118238884

285. Palmitoyl Coenzyme A Hydrolase
   h2o + 5z,8z,11z-eicosatrienoyl coenzyme a → CoA + 5z,8z,11z-eicosatrienoic acid  (cytosol)
   Genes: G_100753222 or G_100753824 or G_100755154 or G_100756252 or G_100756541 or G_100769525 or G_100769809 or G_100772859 or G_100773433 or G_118238884

286. Palmitoyl Coenzyme A Hydrolase
   h2o + 11z-docosenoyl coenzyme a → H+ + CoA + 11z-docosenoic acid  (cytosol)
   Genes: G_100753222 or G_100753824 or G_100755154 or G_100756252 or G_100756541 or G_100769525 or G_100769809 or G_100772859 or G_100773433 or G_118238884

287. Palmitoyl Coenzyme A Hydrolase
   h2o + tricosanoyl coenzyme a → H+ + CoA + tricosanoic acid  (cytosol)
   Genes: G_100753222 or G_100753824 or G_100755154 or G_100756252 or G_100756541 or G_100769525 or G_100769809 or G_100772859 or G_100773433 or G_118238884

288. Palmitoyl Coenzyme A Hydrolase
   h2o + 17z-hexacosenoyl coenzyme a → H+ + CoA + 17z-hexacosenoic acid  (cytosol)
   Genes: G_100753222 or G_100753824 or G_100755154 or G_100756252 or G_100756541 or G_100769525 or G_100769809 or G_100772859 or G_100773433 or G_118238884

289. acyl-CoA thioesterase (C18:4)
   h2o + stearidonyl coenzyme a → H+ + CoA + stearidonic acid c18:4, n-3  (cytosol)
   Genes: G_100755154 or G_100752371 or G_100758652 or G_100773433

290. Long-Chain-Fatty-Acid---Coa Ligase
   atp c10h12n5o13p3 + 8 H+ + CoA + stearidonic acid c18:4, n-3 → amp c10h12n5o7p + diphosphate + stearoyl-coa (n-c18:0coa)  (cytosol)
   Genes: G_100774950 or G_100765865 or G_100760496 or G_100752583 or G_100773126 or G_100754190 or G_100751492 or G_100762894 or G_100773264 or G_100754767 or G_100752129

291. Palmitoyl Coenzyme A Hydrolase
   h2o + timnodonyl coenzyme a → H+ + CoA + 5,8,11,14,17-eicosapentenoic acid  (cytosol)
   Genes: G_100753222 or G_100753824 or G_100755154 or G_100756252 or G_100756541 or G_100769525 or G_100769809 or G_100772859 or G_100773433 or G_118238884

292. Palmitoyl Coenzyme A Hydrolase
   h2o + tetracosapentaenoyl coenzyme a, n-3 → H+ + CoA + tetracosapentaenoic acid, n-3  (cytosol)
   Genes: G_100753222 or G_100753824 or G_100755154 or G_100756252 or G_100756541 or G_100769525 or G_100769809 or G_100772859 or G_100773433 or G_118238884

293. Palmitoyl Coenzyme A Hydrolase
   h2o + tetracosahexaenoyl coenzyme a → H+ + CoA + tetracosahexaenoic acid, n-3  (cytosol)
   Genes: G_100753222 or G_100753824 or G_100755154 or G_100756252 or G_100756541 or G_100769525 or G_100769809 or G_100772859 or G_100773433 or G_118238884

294. Palmitoyl Coenzyme A Hydrolase
   h2o + 11z,14z,17z-eicosatrienoyl coenzyme a → H+ + CoA + 11z,14z,17z-eicosatrienoic acid  (cytosol)
   Genes: G_100753222 or G_100753824 or G_100755154 or G_100756252 or G_100756541 or G_100769525 or G_100769809 or G_100772859 or G_100773433 or G_118238884

295. Palmitoyl Coenzyme A Hydrolase
   h2o + 13z,16z,19z-docosatrienoyl coenzyme a → H+ + CoA + 13z,16z,19z-docosatrienoic acid  (cytosol)
   Genes: G_100753222 or G_100753824 or G_100755154 or G_100756252 or G_100756541 or G_100769525 or G_100769809 or G_100772859 or G_100773433 or G_118238884

296. acyl-CoA thioesterase (C18:13)
   h2o + linoleic coenzyme a → H+ + CoA + Linoleic Acid  (cytosol)
   Genes: G_100755154 or G_100752371 or G_100758652 or G_100773433

297. acyl-CoA thioesterase (C18:31)
   h2o + gamma-linolenoyl-coa → H+ + CoA + gamma-linolenic acid  (cytosol)
   Genes: G_100755154 or G_100752371 or G_100758652 or G_100773433

298. acyl-CoA thioesterase (C20:4)
   h2o + c20:4-coa → H+ + CoA + arachidonic acid  (cytosol)
   Genes: G_100755154 or G_100752371 or G_100758652 or G_100773433

299. acyl-CoA thioesterase (C22:4)
   h2o + adrenyl coenzyme a → H+ + CoA + adrenic acid  (cytosol)
   Genes: G_100755154 or G_100752371 or G_100758652 or G_100773433